Flagellar assembly - Aeromonas salmonicida O23A
KEGG pathway aeo02040
Organism: Aeromonas salmonicida O23A (Prokaryotes > Bacteria > other Gammaproteobacteria > Aeromonas)
Genes are placed on KEGG's reference pathway by orthology. The organism may not use every step.
Class: Cellular Processes > Cell motility

Genes
O23A_p0555: Flagellar hook-basal body complex protein FliE [K02408]
O23A_p0556: Flagellar M-ring protein FliF [K02409]
O23A_p0557: Flagellar motor switch protein FliG [K02410]
O23A_p0558: Flagellar assembly protein FliH [K02411]
O23A_p0559: Flagellum-specific ATP synthase FliI [K02412; EC 7.4.2.8]
O23A_p0560: Flagellar protein FliJ [K02413]
O23A_p0561: Flagellar hook-length control protein FliK [K02414]
O23A_p0562: Flagellar basal body-associated protein FliL [K02415]
O23A_p3521: flagellar basal body-associated protein FliL [K02415]
O23A_p0563: Flagellar motor switch protein FliM [K02416]
O23A_p0564: Flagellar motor switch protein FliN [K02417]
O23A_p0565: Flagellar biosynthesis protein FliO [K02418]
O23A_p0566: Flagellar biosynthesis protein FliP [K02419]
O23A_p0567: Flagellar biosynthesis protein FliQ [K02420]
O23A_p0568: Flagellar biosynthesis protein FliR [K02421]
O23A_p0570: Flagellar biosynthesis protein FlhA [K02400]
O23A_p0569: Flagellar biosynthesis protein FlhB [K02401]
O23A_p0700: Flagellar basal-body P-ring formation protein FlgA [K02386]
O23A_p0703: Flagellar basal-body rod protein FlgB [K02387]
O23A_p0704: Flagellar basal-body rod protein FlgC [K02388]
O23A_p0705: Flagellar basal-body rod modification protein FlgD [K02389]
O23A_p0706: Flagellar hook protein FlgE [K02390]
O23A_p0707: Flagellar basal-body rod protein FlgF [K02391]
O23A_p0708: Flagellar basal-body rod protein FlgG [K02392]
O23A_p0709: Flagellar L-ring protein FlgH [K02393]
O23A_p0710: Flagellar P-ring protein FlgI [K02394]
O23A_p0711: Flagellar protein FlgJ [K02395]
O23A_p0712: Flagellar hook-associated protein FlgK [K02396]
O23A_p0713: Flagellar hook-associated protein FlgL [K02397]
O23A_p2535: Flagellar protein FlgO [K24344]
O23A_p2534: Flagellar protein FlgP [K09860]
O23A_p2981: Sodium-type flagellar protein MotX [K21217]
O23A_p0956: Sodium-type flagellar protein MotY [K21218]
O23A_p1859: Flagellin protein FlaA [K02406]
O23A_p1860: Flagellin protein FlaA [K02406]
O23A_p1857: Flagellar cap protein FliD [K02407]
O23A_p1856: Flagellar biosynthesis protein FliS [K02422]
O23A_p0168: Flagellar motor rotation protein MotA [K02556]
O23A_p0578: Flagellar motor rotation protein MotA [K02556]
O23A_p1026: Flagellar motor rotation protein MotA [K02556]
O23A_p0169: Flagellar motor rotation protein MotB [K02557]
O23A_p0579: Flagellar motor rotation protein MotB [K02557]
O23A_p1025: Flagellar motor rotation protein MotB [K02557]
O23A_p0699: Negative regulator of flagellin synthesis FlgM [K02398]
O23A_p0698: Flagellar biosynthesis protein FlgN [K02399]
O23A_p0889: Amino acid ABC transporter [K02424]
O23A_p4490: RNA polymerase sigma factor RpoD [K03086]
O23A_p0719: Flagellar regulatory protein FleQ [K10941]
O23A_p3275: RNA polymerase sigma-54 factor RpoN [K03092]
O23A_p0721: Flagellar two-component response regulator FleR [K10943]
O23A_p0573: RNA polymerase sigma factor for flagellar operon [K02405]
